Cardiolipin Biosynthesis CL(a-13:0/i-21:0/22:0/25:0) (SMP0528972)

Organism: Mus musculus
Category: Metabolite Pathway / Metabolic

Summary
Cardiolipin (CL) is an important component of the inner mitochondrial membrane where it constitutes about 20% of the total lipid composition. It is essential for the optimal function of numerous enzymes that are involved in mitochondrial energy metabolism (Wikipedia). Cardiolipin biosynthesis occurs mainly in the mitochondria, but there also exists an alternative synthesis route for CDP-diacylglycerol that takes place in the endoplasmic reticulum. This second route may supplement this pathway. All membrane-localized enzymes are coloured dark green in the image. First, dihydroxyacetone phosphate (or glycerone phosphate) from glycolysis is used by the cytosolic enzyme glycerol-3-phosphate dehydrogenase [NAD(+)] to synthesize sn-glycerol 3-phosphate. Second, the mitochondrial outer membrane enzyme glycerol-3-phosphate acyltransferase esterifies an acyl-group to the sn-1 position of sn-glycerol 3-phosphate to form 1-acyl-sn-glycerol 3-phosphate (lysophosphatidic acid or LPA). Third, the enzyme 1-acyl-sn-glycerol-3-phosphate acyltransferase converts LPA into phosphatidic acid (PA or 1,2-diacyl-sn-glycerol 3-phosphate) by esterifying an acyl-group to the sn-2 position of the glycerol backbone. PA is then transferred to the inner mitochondrial membrane to continue cardiolipin synthesis. Fourth, magnesium-dependent phosphatidate cytidylyltransferase catalyzes the conversion of PA into CDP-diacylglycerol. Fifth, CDP-diacylglycerol--glycerol-3-phosphate 3-phosphatidyltransferase synthesizes phosphatidylglycerophosphate (PGP). Sixth, phosphatidylglycerophosphatase and protein-tyrosine phosphatase dephosphorylates PGP to form phosphatidylglycerol (PG). Last, cardiolipin synthase catalyzes the synthesis of cardiolipin by transferring a phosphatidyl group from a second CDP-diacylglycerol to PG. It requires a divalent metal cation cofactor.

Reactions among these elements
1. Dihydroxyacetone phosphate + NADH => Glycerol 3-phosphate + NAD; catalysed by Glycerol-3-phosphate dehydrogenase [NAD(+)], cytoplasmic (Gpd1)
2. Anteisotridecanoyl-CoA + Glycerol 3-phosphate => Coenzyme A + LysoPA(a-13:0/0:0); catalysed by Glycerol-3-phosphate acyltransferase
3. LysoPA(a-13:0/0:0) + Isoheneicosanoyl-CoA => PA(a-13:0/i-21:0) + Coenzyme A; catalysed by 1-Acyl-sn-glycerol-3-phosphate acyltransferase epsilon
4. Cytidine triphosphate + PA(a-13:0/i-21:0) => Pyrophosphate + CDP-DG(a-13:0/i-21:0); catalysed by Phosphatidate cytidylyltransferase 2
5. CDP-DG(a-13:0/i-21:0) + Glycerol 3-phosphate => PGP(a-13:0/i-21:0) + Cytidine monophosphate; catalysed by CDP-diacylglycerol--glycerol-3-phosphate 3-phosphatidyltransferase, mitochondrial

Proteins
Glycerol-3-phosphate dehydrogenase [NAD(+)], cytoplasmic (Gpd1, P13707); Glycerol-3-phosphate dehydrogenase [NAD(+)], cytoplasmic (Gpd1, Q5DTS5); 1-Acyl-sn-glycerol-3-phosphate acyltransferase epsilon (Agpat5, Q9D1E8); 1-acyl-sn-glycerol-3-phosphate acyltransferase epsilon (Agpat5, Q8CGN6); Phosphatidate cytidylyltransferase 2 (Cds2, Q99L43); Phosphatidate cytidylyltransferase 2 (Cds2, Q6NSU1); CDP-diacylglycerol--glycerol-3-phosphate 3-phosphatidyltransferase, mitochondrial (Pgs1, Q8BHF7); CDP-diacylglycerol--glycerol-3-phosphate 3-phosphatidyltransferase, mitochondrial (Pgs1, Q8R4R7); Phosphatidylglycerophosphatase and protein-tyrosine phosphatase 1 (Ptpmt1, Q66GT5); Phosphatidylglycerophosphatase and protein-tyrosine phosphatase 1 (Ptpmt1, Q9D622); Glycerol-3-phosphate acyltransferase; Cardiolipin synthase

Genes in the diagram
Gpam, Crls1

Metabolites
Anteisotridecanoyl-CoA; CDP-DG(22:0/25:0); CDP-DG(a-13:0/i-21:0); Coenzyme A; Cytidine monophosphate; Cytidine triphosphate; Dihydroxyacetone phosphate; Glycerol 3-phosphate; Hydrogen Ion; Isoheneicosanoyl-CoA; LysoPA(a-13:0/0:0); NAD; NADH; PA(a-13:0/i-21:0); PG(16:0/16:0); PGP(a-13:0/i-21:0); Phosphate; Pyrophosphate; Water

References
PMID 3027100, PMID 3755721, PMID 3015943, PMID 1721057, PMID 16682971, PMID 16141072